A KEGG organism pathway
Organism: Vibrio sp. D3 (Prokaryotes > Bacteria > other Gammaproteobacteria > Vibrio)
Genes are placed on KEGG's reference pathway by orthology. The organism may not use every step.
Only part of this genome's gene assignments is listed here.

Genes:
- dnaK (ACHFJ9_11295): molecular chaperone DnaK [K04043]
- groL (ACHFJ9_03820): chaperonin GroEL [K04077; EC 5.6.1.7]
- groL (ACHFJ9_21930): chaperonin GroEL [K04077; EC 5.6.1.7]

This pathway is Integrated stress response (ISR) signaling pathway - Vibrio sp. D3.
KEGG pathway vii04156
Class: Cellular Processes > Cell growth and death
